Biosynthesis of cofactors - Hibiscus syriacus (Rose-of-Sharon) (part 2 of 2)
KEGG pathway hsyr01240
Organism: Hibiscus syriacus (Rose-of-Sharon) (Eukaryotes > Plants > Eudicots > Mallow family)
The steps and any description are KEGG's general ones. This genome's genes are matched to them by orthology.

## Lipoic acid biosynthesis, plants and bacteria, octanoyl-ACP => dihydrolipoyl-E2/H (module M00881, complete in this genome)
2) [Lipoyl-carrier protein E2]-N6-octanoyl-L-lysine => Enzyme N6-(dihydrolipoyl)lysine. [Lipoyl-carrier protein E2]-N6-octanoyl-L-lysine + [Fe-S] cluster scaffold protein carrying a [4Fe-4S]2+ cluster + 2 S-Adenosyl-L-methionine + 2 Reduced [2Fe-2S] ferredoxin + 8 H+ <=> Enzyme N6-(dihydrolipoyl)lysine + [Fe-S] cluster scaffold protein + 2 Hydrogen sulfide + 4 Fe2+ + 2 L-Methionine + 2 5'-Deoxyadenosine + 2 Oxidized [2Fe-2S] ferredoxin (R12423, EC 2.8.1.8). Catalysed by lipoyl synthase: 120118833, 120130617, 120142126, 120142127, 120149835, 120159337, 120163683, 120165215, 120165216, 120211323, 120211325, 120214984.
3) From the substrate of step 1: Octanoyl-[acp] => [Glycine cleavage system H]-N6-octanoyl-L-lysine. Octanoyl-[acp] + Glycine cleavage system H <=> [Glycine cleavage system H]-N6-octanoyl-L-lysine + Acyl-carrier protein (R12428, EC 2.3.1.181). Catalysed by lipoyl(octanoyl) transferase: 120191067, 120212848; lipoyl(octanoyl) transferase 2: 120164712.
4) [Glycine cleavage system H]-N6-octanoyl-L-lysine => Dihydrolipoylprotein. [Glycine cleavage system H]-N6-octanoyl-L-lysine + [Fe-S] cluster scaffold protein carrying a [4Fe-4S]2+ cluster + 2 S-Adenosyl-L-methionine + 2 Reduced [2Fe-2S] ferredoxin + 8 H+ <=> Dihydrolipoylprotein + [Fe-S] cluster scaffold protein + 2 Hydrogen sulfide + 4 Fe2+ + 2 L-Methionine + 2 5'-Deoxyadenosine + 2 Oxidized [2Fe-2S] ferredoxin (R12424, EC 2.8.1.8). Catalysed by lipoyl synthase: 120118833, 120130617, 120142126, 120142127, 120149835, 120159337, 120163683, 120165215, 120165216, 120211323, 120211325, 120214984.

## Glutathione biosynthesis, glutamate => glutathione (module M00118, complete in this genome)
1) L-Glutamate => gamma-L-Glutamyl-L-cysteine. ATP + L-Glutamate + L-Cysteine <=> ADP + Orthophosphate + gamma-L-Glutamyl-L-cysteine (R00894, EC 6.3.2.2). Catalysed by glutamate---cysteine ligase: 120191748, 120202610, 120206702, 120213730.
2) gamma-L-Glutamyl-L-cysteine => Glutathione. ATP + gamma-L-Glutamyl-L-cysteine + Glycine <=> ADP + Orthophosphate + Glutathione (R00497, EC 6.3.2.3). Catalysed by glutathione synthase: 120207450.

## Plastoquinone biosynthesis, homogentisate + solanesyl-PP => plastoquinol (module M00933, complete in this genome)
1) Homogentisate + all-trans-Nonaprenyl diphosphate => 2-Methyl-6-solanyl-1,4-benzoquinol. Homogentisate + all-trans-Nonaprenyl diphosphate <=> 2-Methyl-6-solanyl-1,4-benzoquinol + Diphosphate + CO2 (R08782, EC 2.5.1.117). Catalysed by homogentisate solanesyltransferase: 120159828, 120202024.
2) 2-Methyl-6-solanyl-1,4-benzoquinol => Plastoquinol-9. S-Adenosyl-L-methionine + 2-Methyl-6-solanyl-1,4-benzoquinol <=> S-Adenosyl-L-homocysteine + Plastoquinol-9 (R10709, EC 2.1.1.295). Catalysed by MPBQ/MSBQ methyltransferase: 120133133, 120143697, 120189169, 120204827, 120218276.

## Pimeloyl-ACP biosynthesis, BioC-BioH pathway, malonyl-ACP => pimeloyl-ACP (module M00572, partly present)
1) Malonyl-[acyl-carrier protein] => Malonyl-[acp] methyl ester. Reaction R09543. No gene is listed for this step.
2) Malonyl-[acp] methyl ester => 3-Ketoglutaryl-[acp] methyl ester. Malonyl-[acp] methyl ester + Malonyl-[acyl-carrier protein] <=> 3-Ketoglutaryl-[acp] methyl ester + CO2 + Acyl-carrier protein (R10115, EC 2.3.1.179). Catalysed by 3-oxoacyl-[acyl-carrier-protein] synthase II: 120114989, 120117651, 120147446, 120149684, 120152519, 120161679, 120166132, 120166255, 120169223, 120176712, 120176754, 120183582, 120188965, 120190642, 120192552, 120195127, 120201807, 120208284, 120217731.
3) 3-Ketoglutaryl-[acp] methyl ester => 3-Hydroxyglutaryl-[acp] methyl ester. 3-Ketoglutaryl-[acp] methyl ester + NADPH + H+ <=> 3-Hydroxyglutaryl-[acp] methyl ester + NADP+ (R10116, EC 1.1.1.100). Catalysed by 3-oxoacyl-[acyl-carrier protein] reductase: 120138863, 120157853, 120170603, 120184898, 120184909, 120197892.
4) 3-Hydroxyglutaryl-[acp] methyl ester => Enoylglutaryl-[acp] methyl ester. 3-Hydroxyglutaryl-[acp] methyl ester <=> Enoylglutaryl-[acp] methyl ester + H2O (R10117, EC 4.2.1.59). Catalysed by 3-hydroxyacyl-[acyl-carrier-protein] dehydratase: 120119093, 120122663, 120165618, 120195538, 120216436.
5) Enoylglutaryl-[acp] methyl ester => Glutaryl-[acp] methyl ester. Enoylglutaryl-[acp] methyl ester + NADPH + H+ <=> Glutaryl-[acp] methyl ester + NADP+ (R10118, EC 1.3.1.10). Catalysed by enoyl-[acyl-carrier protein] reductase I: 120136656, 120142438, 120169579, 120170322, 120177774.
6) Glutaryl-[acp] methyl ester => 3-Ketopimeloyl-[acp] methyl ester. Glutaryl-[acp] methyl ester + Malonyl-[acyl-carrier protein] <=> 3-Ketopimeloyl-[acp] methyl ester + CO2 + Acyl-carrier protein (R10119, EC 2.3.1.179). Catalysed by 3-oxoacyl-[acyl-carrier-protein] synthase II: 120114989, 120117651, 120147446, 120149684, 120152519, 120161679, 120166132, 120166255, 120169223, 120176712, 120176754, 120183582, 120188965, 120190642, 120192552, 120195127, 120201807, 120208284, 120217731.
7) 3-Ketopimeloyl-[acp] methyl ester => 3-Hydroxypimeloyl-[acp] methyl ester. 3-Ketopimeloyl-[acp] methyl ester + NADPH + H+ <=> 3-Hydroxypimeloyl-[acp] methyl ester + NADP+ (R10120, EC 1.1.1.100). Catalysed by 3-oxoacyl-[acyl-carrier protein] reductase: 120138863, 120157853, 120170603, 120184898, 120184909, 120197892.
8) 3-Hydroxypimeloyl-[acp] methyl ester => Enoylpimeloyl-[acp] methyl ester. 3-Hydroxypimeloyl-[acp] methyl ester <=> Enoylpimeloyl-[acp] methyl ester + H2O (R10121, EC 4.2.1.59). Catalysed by 3-hydroxyacyl-[acyl-carrier-protein] dehydratase: 120119093, 120122663, 120165618, 120195538, 120216436.
9) Enoylpimeloyl-[acp] methyl ester => Pimeloyl-[acyl-carrier protein] methyl ester. Enoylpimeloyl-[acp] methyl ester + NADPH + H+ <=> Pimeloyl-[acyl-carrier protein] methyl ester + NADP+ (R10122, EC 1.3.1.10). Catalysed by enoyl-[acyl-carrier protein] reductase I: 120136656, 120142438, 120169579, 120170322, 120177774.
10) Pimeloyl-[acyl-carrier protein] methyl ester => Pimeloyl-[acyl-carrier protein]. Reaction R09725. No gene is listed for this step.

## Heme biosynthesis, bacteria, glutamyl-tRNA => coproporphyrin III => heme (module M00926, partly present)
1) L-Glutamyl-tRNA(Glu) => (S)-4-Amino-5-oxopentanoate. Reaction R04109 (120118267, 120139467, 120154295, 120156211, 120175886, 120180179, 120198331), as in step 2 of module M00121.
2) (S)-4-Amino-5-oxopentanoate => 5-Aminolevulinate. Reaction R02272 (120117246, 120125099, 120149326, 120203037), as in step 3 of module M00121.
3) 5-Aminolevulinate => Porphobilinogen. Reaction R00036 (120130039, 120176373, 120216944), as in step 4 of module M00121.
4) Porphobilinogen => Hydroxymethylbilane. Reaction R00084 (120115907, 120171424, 120215008), as in step 5 of module M00121.
5) Hydroxymethylbilane => Uroporphyrinogen III. Reaction R03165 (120168267, 120198883), as in step 6 of module M00121.
6) Uroporphyrinogen III => Coproporphyrinogen III. Reaction R03197 (120127930, 120131423, 120154538, 120155413, 120155457, 120157705, 120172273, 120175719, 120180571, 120207992), as in step 7 of module M00121.
7) Coproporphyrinogen III => Coproporphyrin III. Coproporphyrinogen III + 3 Oxygen <=> Coproporphyrin III + 3 Hydrogen peroxide (R04178, EC 1.3.3.15). Catalysed by protoporphyrinogen/coproporphyrinogen III oxidase: 120135362, 120158285, 120193090.
8) Coproporphyrin III => Fe-coproporphyrin III. Fe-coproporphyrin III + 2 H+ <=> Coproporphyrin III + Fe2+ (R11329, EC 4.99.1.9). Catalysed by protoporphyrin/coproporphyrin ferrochelatase: 120133835, 120144477, 120149586, 120182310, 120184540, 120209472.
9) Fe-coproporphyrin III => Heme. Reaction R11522. No gene is listed for this step.

## Siroheme biosynthesis, glutamyl-tRNA => siroheme (module M00846, partly present)
1) L-Glutamyl-tRNA(Glu) => (S)-4-Amino-5-oxopentanoate. Reaction R04109 (120118267, 120139467, 120154295, 120156211, 120175886, 120180179, 120198331), as in step 2 of module M00121.
2) (S)-4-Amino-5-oxopentanoate => 5-Aminolevulinate. Reaction R02272 (120117246, 120125099, 120149326, 120203037), as in step 3 of module M00121.
3) 5-Aminolevulinate => Porphobilinogen. Reaction R00036 (120130039, 120176373, 120216944), as in step 4 of module M00121.
4) Porphobilinogen => Hydroxymethylbilane. Reaction R00084 (120115907, 120171424, 120215008), as in step 5 of module M00121.
5) Hydroxymethylbilane => Uroporphyrinogen III. Reaction R03165 (120168267, 120198883), as in step 6 of module M00121.
6) Uroporphyrinogen III => Precorrin 2. 2 S-Adenosyl-L-methionine + Uroporphyrinogen III <=> 2 S-Adenosyl-L-homocysteine + Precorrin 2 (R03194, EC 2.1.1.107). Catalysed by uroporphyrin-III C-methyltransferase: 120125360, 120154629, 120159615.
7) Precorrin 2 => Sirohydrochlorin. Reaction R03947. No gene is listed for this step.
8) Sirohydrochlorin => Siroheme. Siroheme + 2 H+ <=> Fe2+ + Sirohydrochlorin (R02864, EC 4.99.1.4). Catalysed by sirohydrochlorin ferrochelatase: 120122863, 120210134.

## Ubiquinone biosynthesis, eukaryotes, 4-hydroxybenzoate + polyprenyl-PP => ubiquinone (module M00128, partly present)
1) 4-Hydroxybenzoate + all-trans-Polyprenyl diphosphate => 4-Hydroxy-3-polyprenylbenzoate. all-trans-Polyprenyl diphosphate + 4-Hydroxybenzoate <=> 4-Hydroxy-3-polyprenylbenzoate + Diphosphate (R05000, EC 2.5.1.39). Catalysed by 4-hydroxybenzoate polyprenyltransferase: 120114436, 120117366, 120119738, 120120286, 120186656, 120199784.
2) 4-Hydroxy-3-polyprenylbenzoate => 3,4-Dihydroxy-5-polyprenylbenzoate. 4-Hydroxy-3-polyprenylbenzoate + 2 Reduced [2Fe-2S] ferredoxin + Oxygen + 2 H+ <=> 3,4-Dihydroxy-5-polyprenylbenzoate + 2 Oxidized [2Fe-2S] ferredoxin + H2O (R08770, EC 1.14.15.45). Catalysed by 4-hydroxy-3-polyprenylbenzoate 5-hydroxylase / 2-methoxy-6-polyprenylphenol 4-hydroxylase: 120194420, 120197866, 120213757.
3) 3,4-Dihydroxy-5-polyprenylbenzoate => 3-Methoxy-4-hydroxy-5-polyprenylbenzoate. 3,4-Dihydroxy-5-polyprenylbenzoate + S-Adenosyl-L-methionine <=> 3-Methoxy-4-hydroxy-5-polyprenylbenzoate + S-Adenosyl-L-homocysteine (R08771, EC 2.1.1.114). Catalysed by polyprenyldihydroxybenzoate methyltransferase / 3-demethylubiquinol 3-O-methyltransferase: 120166762.
4) 3-Methoxy-4-hydroxy-5-polyprenylbenzoate => 2-Polyprenyl-6-methoxyphenol. 3-Methoxy-4-hydroxy-5-polyprenylbenzoate <=> 2-Polyprenyl-6-methoxyphenol + CO2 (R08772, EC 4.1.1.130). Catalysed by 4-hydroxy-3-methoxy-5-polyprenylbenzoate decarboxylase: 120158858, 120163015.
5) 2-Polyprenyl-6-methoxyphenol => 2-Methoxy-6-all-trans-polyprenyl-1,4-benzoquinol. 2-Polyprenyl-6-methoxyphenol + 2 Reduced [2Fe-2S] ferredoxin + Oxygen + 2 H+ <=> 2-Methoxy-6-all-trans-polyprenyl-1,4-benzoquinol + 2 Oxidized [2Fe-2S] ferredoxin + H2O (R13426, EC 1.14.15.46). Catalysed by 4-hydroxy-3-polyprenylbenzoate 5-hydroxylase / 2-methoxy-6-polyprenylphenol 4-hydroxylase: 120194420, 120197866, 120213757.
6) 2-Methoxy-6-all-trans-polyprenyl-1,4-benzoquinol => 5-Methoxy-2-methyl-3-(all-trans-polyprenyl)benzene-1,4-diol. S-Adenosyl-L-methionine + 2-Methoxy-6-all-trans-polyprenyl-1,4-benzoquinol <=> S-Adenosyl-L-homocysteine + 5-Methoxy-2-methyl-3-(all-trans-polyprenyl)benzene-1,4-diol (R09737, EC 2.1.1.201). Catalysed by 2-methoxy-6-polyprenyl-1,4-benzoquinol methylase: 120129732, 120170267, 120189259.
7) 5-Methoxy-2-methyl-3-(all-trans-polyprenyl)benzene-1,4-diol => 2-Polyprenyl-3-methyl-6-methoxy-1,4-benzoquinone. Reaction R13456. No gene is listed for this step.
8) 2-Polyprenyl-3-methyl-6-methoxy-1,4-benzoquinone => 2-Polyprenyl-3-methyl-5-hydroxy-6-methoxy-1,4-benzoquinone. Reaction R13408. No gene is listed for this step.
9) 2-Polyprenyl-3-methyl-5-hydroxy-6-methoxy-1,4-benzoquinone => Ubiquinone. 2-Polyprenyl-3-methyl-5-hydroxy-6-methoxy-1,4-benzoquinone + S-Adenosyl-L-methionine <=> Ubiquinone + S-Adenosyl-L-homocysteine (R08781, EC 2.1.1.64). Catalysed by polyprenyldihydroxybenzoate methyltransferase / 3-demethylubiquinol 3-O-methyltransferase: 120166762.

## Ascorbate biosynthesis, animals, glucose-1P => ascorbate (module M00129, partly present)
1) D-Glucose 1-phosphate => UDP-glucose. UTP + D-Glucose 1-phosphate <=> Diphosphate + UDP-glucose (R00289, EC 2.7.7.9). Catalysed by UTP--glucose-1-phosphate uridylyltransferase: 120130252, 120139017, 120165654, 120171497, 120197098, 120208193, 120209046.
2) UDP-glucose => UDP-glucuronate. UDP-glucose + H2O + 2 NAD+ <=> UDP-glucuronate + 2 NADH + 2 H+ (R00286, EC 1.1.1.22). Catalysed by UDPglucose 6-dehydrogenase: 120118193, 120122877, 120130880, 120132887, 120140837, 120156415, 120170526, 120184353, 120193435, 120203767, 120208391.
3) UDP-glucuronate => beta-D-Glucuronoside. Reaction R01383. No gene is listed for this step.
4) beta-D-Glucuronoside => D-Glucuronate. Reaction R01478. No gene is listed for this step.
5) D-Glucuronate => L-Gulonate. L-Gulonate + NADP+ <=> D-Glucuronate + NADPH + H+ (R01481, EC 1.1.1.2). Catalysed by alcohol dehydrogenase (NADP+): 120121965, 120128777, 120137272, 120137381, 120142427, 120143165, 120150858, 120150998, 120188171, 120202826, 120203741, 120215170.
6) L-Gulonate => L-Gulono-1,4-lactone. Reaction R02933. No gene is listed for this step.
7) L-Gulono-1,4-lactone => Ascorbate. L-Gulono-1,4-lactone + Oxygen <=> L-xylo-Hexulonolactone + Hydrogen peroxide (R03184, EC 1.1.3.8). Catalysed by L-gulonolactone oxidase: 120114866, 120127291, 120192889, 120207121, 120211969. Then: Ascorbate <=> L-xylo-Hexulonolactone (R00647). Non-enzymatic. Alternatively: L-Gulono-1,4-lactone + Oxygen <=> Ascorbate + Hydrogen peroxide (R10053, EC 1.1.3.8). Catalysed by L-gulonolactone oxidase: 120114866, 120127291, 120192889, 120207121, 120211969.

## Pantothenate biosynthesis, valine/L-aspartate => pantothenate (module M00119, partly present)
1) L-Valine <=> 3-Methyl-2-oxobutanoic acid. L-Valine + 2-Oxoglutarate <=> 3-Methyl-2-oxobutanoic acid + L-Glutamate (R01214, EC 2.6.1.42). Catalysed by branched-chain amino acid aminotransferase: 120125614, 120126737, 120130130, 120130578, 120133919, 120138073, 120145488, 120190832, 120194089, 120199889, 120211306, 120212147, 120216589, 120218371.
2) 3-Methyl-2-oxobutanoic acid => 2-Dehydropantoate. 5,10-Methylenetetrahydrofolate + 3-Methyl-2-oxobutanoic acid + H2O <=> Tetrahydrofolate + 2-Dehydropantoate (R01226, EC 2.1.2.11). Catalysed by 3-methyl-2-oxobutanoate hydroxymethyltransferase: 120136728, 120157901.
3) 2-Dehydropantoate => (R)-Pantoate. Reaction R02472. No gene is listed for this step.
4) New starting compound: L-Aspartate => beta-Alanine. Reaction R00489. No gene is listed for this step.
5) (R)-Pantoate + beta-Alanine => Pantothenate. ATP + (R)-Pantoate + beta-Alanine <=> AMP + Diphosphate + Pantothenate (R02473, EC 6.3.2.1). Catalysed by pantoate--beta-alanine ligase: 120190112, 120190787.

## C1-unit interconversion, prokaryotes (module M00140, partly present)
1) Tetrahydrofolate => 5,10-Methylenetetrahydrofolate. 5,10-Methylenetetrahydrofolate + Glycine + H2O <=> Tetrahydrofolate + L-Serine (R00945, EC 2.1.2.1). Catalysed by glycine hydroxymethyltransferase: 120123133, 120123594, 120175106, 120180399, 120191947, 120203077, 120203102, 120206604, 120206855, 120215588, 120218711.
2) 5,10-Methylenetetrahydrofolate <=> 5,10-Methenyltetrahydrofolate. Reaction R01220. No gene is listed for this step.
3) 5,10-Methenyltetrahydrofolate <=> 10-Formyltetrahydrofolate. Reaction R01655. No gene is listed for this step.
4) 10-Formyltetrahydrofolate => Tetrahydrofolate. Tetrahydrofolate + Formate + ATP <=> ADP + Orthophosphate + 10-Formyltetrahydrofolate (R00943, EC 6.3.4.3). Catalysed by formate--tetrahydrofolate ligase: 120119654, 120204538.

## Further reactions
2-Oxo-3-hydroxy-4-phosphobutanoate <=> O-Phospho-4-hydroxy-L-threonine. O-Phospho-4-hydroxy-L-threonine + 2-Oxoglutarate <=> 2-Oxo-3-hydroxy-4-phosphobutanoate + L-Glutamate (R05085, EC 2.6.1.52). Catalysed by phosphoserine aminotransferase: 120152462, 120163131, 120183807.
Pyridoxine phosphate => Pyridoxal phosphate. Pyridoxine phosphate + Oxygen <=> Hydrogen peroxide + Pyridoxal phosphate (R00278, EC 1.4.3.5). Catalysed by pyridoxamine 5'-phosphate oxidase: 120186202, 120188937.
L-Glutamine => Carbamoyl phosphate. 2 ATP + L-Glutamine + HCO3- + H2O <=> 2 ADP + Orthophosphate + L-Glutamate + Carbamoyl phosphate (R00575, EC 6.3.5.5). Catalysed by carbamoyl-phosphate synthase large subunit: 120160518; carbamoyl-phosphate synthase small subunit: 120136201, 120140676.
Carbamoyl phosphate => N-Carbamoyl-L-aspartate. Carbamoyl phosphate + L-Aspartate <=> Orthophosphate + N-Carbamoyl-L-aspartate (R01397, EC 2.1.3.2). Catalysed by aspartate carbamoyltransferase catalytic subunit: 120167498, 120200494.
N-Carbamoyl-L-aspartate => (S)-Dihydroorotate. (S)-Dihydroorotate + H2O <=> N-Carbamoyl-L-aspartate (R01993, EC 3.5.2.3). Catalysed by dihydroorotase: 120132589, 120140627, 120146250.
(S)-Dihydroorotate => Orotate. (S)-Dihydroorotate + Quinone <=> Orotate + Hydroquinone (R01868, EC 1.3.5.2). Catalysed by dihydroorotate dehydrogenase: 120175417, 120207572.
Orotate + 5-Phospho-alpha-D-ribose 1-diphosphate => Orotidine 5'-phosphate. Orotidine 5'-phosphate + Diphosphate <=> Orotate + 5-Phospho-alpha-D-ribose 1-diphosphate (R01870, EC 2.4.2.10). Catalysed by uridine monophosphate synthetase: 120143452, 120164575, 120205249.
Orotidine 5'-phosphate => UMP. Orotidine 5'-phosphate <=> UMP + CO2 (R00965, EC 4.1.1.23). Catalysed by uridine monophosphate synthetase: 120143452, 120164575, 120205249.
3-Aminopropanal => beta-Alanine. 3-Aminopropanal + NAD+ + H2O <=> beta-Alanine + NADH + H+ (R00904, EC 1.2.1.3). Catalysed by aldehyde dehydrogenase (NAD+): 120118950, 120141783, 120147759, 120154301, 120155773, 120167162, 120176196, 120180352, 120184084, 120184297, 120184635, 120186543, 120192772, 120193972, 120195352, 120200894, 120201450, 120216100, 120218579.
8-Amino-7-(carboxyamino)nonanoate => Dethiobiotin. 8-Amino-7-(carboxyamino)nonanoate + ATP <=> Dethiobiotin + ADP + Orthophosphate (R12934, EC 6.3.3.3). Catalysed by bifunctional dethiobiotin synthetase / spermidine---8-amino-7-oxononanoate transaminase: 120116531.
D-Ribose 5-phosphate + D-Glyceraldehyde 3-phosphate + L-Glutamine => Pyridoxal phosphate. D-Ribose 5-phosphate + D-Glyceraldehyde 3-phosphate + L-Glutamine <=> Pyridoxal phosphate + L-Glutamate + 3 H2O + Orthophosphate (R10089, EC 4.3.3.6). Catalysed by pyridoxal 5'-phosphate synthase pdxS subunit: 120125954, 120129806, 120133340, 120137368, 120143106, 120150817, 120169778, 120190267, 120193986, 120201014; pyridoxal 5'-phosphate synthase pdxT subunit: 120132046, 120150089, 120156995, 120192758.
Chorismate => 4-Amino-4-deoxychorismate. Chorismate + L-Glutamine <=> 4-Amino-4-deoxychorismate + L-Glutamate (R01716, EC 2.6.1.85). Catalysed by para-aminobenzoate synthetase: 120156168, 120213252.
4-Amino-4-deoxychorismate => 4-Aminobenzoate. 4-Amino-4-deoxychorismate <=> 4-Aminobenzoate + Pyruvate (R05553, EC 4.1.3.38). Catalysed by 4-amino-4-deoxychorismate lyase: 120183631, 120192216, 120192456, 120219455.
Phylloquinone => Phylloquinol. Phylloquinone + NADH + H+ <=> Phylloquinol + NAD+ (R03816, EC 1.6.5.2). Catalysed by NAD(P)H dehydrogenase (quinone): 120118960, 120124593, 120126759, 120127631, 120127714, 120130723, 120138109, 120143964, 120144092, 120151929, 120159092, 120160327, 120164975, 120167527, 120174762, 120179443, 120183479, 120190950, 120190958, 120190967, 120195389, 120196682, 120204244, 120206076.
Heme => Heme O. Heme + H2O + trans,trans-Farnesyl diphosphate <=> Heme O + Diphosphate (R07411, EC 2.5.1.141). Catalysed by heme o synthase: 120175252, 120191723, 120197981.
Heme O => Heme A. Heme O + H2O + 2 Acceptor <=> Heme A + 2 Reduced acceptor (R07412, EC 1.17.99.9). Catalysed by heme a synthase: 120120181.
GTP => 7,8-Dihydroneopterin 3'-triphosphate. GTP + H2O <=> 7,8-Dihydroneopterin 3'-triphosphate + Formate (R00424, EC 3.5.4.16). Catalysed by GTP cyclohydrolase IA: 120127089, 120143549, 120153367, 120164929, 120200957.
4-Methyl-5-(2-phosphooxyethyl)thiazole + 4-Amino-5-hydroxymethyl-2-methylpyrimidine diphosphate => Thiamin monophosphate. 4-Amino-5-hydroxymethyl-2-methylpyrimidine diphosphate + 4-Methyl-5-(2-phosphooxyethyl)thiazole <=> Diphosphate + Thiamin monophosphate (R03223, EC 2.5.1.3). Catalysed by hydroxymethylpyrimidine kinase / phosphomethylpyrimidine kinase / thiamine-phosphate diphosphorylase: 120133976.
Menaquinone => Menaquinol. Menaquinone + H+ + NADH <=> Menaquinol + NAD+ (R02964, EC 1.6.5.2). Catalysed by NAD(P)H dehydrogenase (quinone): 120118960, 120124593, 120126759, 120127631, 120127714, 120130723, 120138109, 120143964, 120144092, 120151929, 120159092, 120160327, 120164975, 120167527, 120174762, 120179443, 120183479, 120190950, 120190958, 120190967, 120195389, 120196682, 120204244, 120206076.
NAD+ => NADP+. ATP + NAD+ <=> ADP + NADP+ (R00104, EC 2.7.1.23). Catalysed by NAD+ kinase: 120113616, 120127811, 120159077, 120160471, 120194423, 120195896, 120202944, 120211238.
Dihydrofolate <=> Folate. Dihydrofolate + NAD+ <=> Folate + NADH + H+ (R02235, EC 1.5.1.3). Catalysed by dihydrofolate reductase / thymidylate synthase: 120175428, 120178255, 120194709.
Folate => Tetrahydrofolate. Tetrahydrofolate + 2 NAD+ <=> Folate + 2 NADH + 2 H+ (R00937, EC 1.5.1.3). Catalysed by dihydrofolate reductase / thymidylate synthase: 120175428, 120178255, 120194709.
Tetrahydrofolate <=> THF-L-glutamate. ATP + Tetrahydrofolate + L-Glutamate <=> ADP + Orthophosphate + THF-L-glutamate (R00942, EC 6.3.2.17). Catalysed by folylpolyglutamate synthase: 120147198, 120151727, 120217536.
Folate => Tetrahydrofolate. Tetrahydrofolate + 2 NADP+ <=> Folate + 2 NADPH + 2 H+ (R00940, EC 1.5.1.3). Catalysed by dihydrofolate reductase / thymidylate synthase: 120175428, 120178255, 120194709.
Dihydrofolate <=> Folate. Dihydrofolate + NADP+ <=> Folate + NADPH + H+ (R02236, EC 1.5.1.3). Catalysed by dihydrofolate reductase / thymidylate synthase: 120175428, 120178255, 120194709.
UDP-glucuronate <=> UDP-D-galacturonate (R01385, EC 5.1.3.6). Catalysed by UDP-glucuronate 4-epimerase: 120128290, 120129633, 120136024, 120136680, 120140060, 120141088, 120157892, 120161149, 120161916, 120171984, 120173965, 120188915, 120192649, 120199575, 120201377, 120208426, 120214278, 120215522, 120218202.
D-Galacturonate => L-Galactonate. L-Galactonate + NADP+ <=> D-Galacturonate + NADPH + H+ (R07676, EC 1.1.1.365). Catalysed by D-galacturonate reductase: 120124831.
4-Amino-5-hydroxymethyl-2-methylpyrimidine => 4-Amino-2-methyl-5-(phosphooxymethyl)pyrimidine. ATP + 4-Amino-5-hydroxymethyl-2-methylpyrimidine <=> ADP + 4-Amino-2-methyl-5-(phosphooxymethyl)pyrimidine (R03471, EC 2.7.1.49). Catalysed by hydroxymethylpyrimidine kinase / phosphomethylpyrimidine kinase / thiamine-phosphate diphosphorylase: 120133976.
5-(2-Hydroxyethyl)-4-methylthiazole => 4-Methyl-5-(2-phosphooxyethyl)thiazole. ATP + 5-(2-Hydroxyethyl)-4-methylthiazole <=> ADP + 4-Methyl-5-(2-phosphooxyethyl)thiazole (R04448, EC 2.7.1.50). Catalysed by hydroxyethylthiazole kinase: 120178372, 120181815.
Enzyme N6-(dihydrolipoyl)lysine <=> Enzyme N6-(lipoyl)lysine. Enzyme N6-(dihydrolipoyl)lysine + NAD+ <=> Enzyme N6-(lipoyl)lysine + NADH + H+ (R07618, EC 1.8.1.4). Catalysed by dihydrolipoyl dehydrogenase: 120114971, 120152579, 120158583, 120178536, 120188461, 120198870, 120213885.
Pyridoxal <=> Pyridoxal phosphate. Pyridoxal phosphate + H2O <=> Pyridoxal + Orthophosphate (R00173, EC 3.1.3.74). Catalysed by pyridoxal phosphate phosphatase PHOSPHO2: 120131746, 120131864, 120133323, 120134002, 120137604, 120148567, 120154758, 120166436, 120179683, 120190379, 120193863, 120194112, 120194484, 120210249.
Pyridoxal <=> Pyridoxal phosphate. ATP + Pyridoxal <=> ADP + Pyridoxal phosphate (R00174, EC 2.7.1.35). Catalysed by pyridoxine kinase: 120196882, 120206899, 120212099.
L-Methionine => S-Adenosyl-L-methionine. Orthophosphate + Diphosphate + S-Adenosyl-L-methionine <=> ATP + L-Methionine + H2O (R00177, EC 2.5.1.6). Catalysed by S-adenosylmethionine synthetase: 120123832, 120129547, 120136432, 120136699, 120155851, 120161261, 120181005, 120183136, 120186266, 120188810, 120193057, 120199625, 120205561, 120214227, 120218491.
Nicotinamide => Nicotinate. Nicotinamide + H2O <=> Nicotinate + Ammonia (R01268, EC 3.5.1.19). Catalysed by nicotinamidase: 120202140.
Nicotinate => Nicotinate D-ribonucleotide. Nicotinate D-ribonucleotide + Diphosphate + ADP + Orthophosphate <=> Nicotinate + 5-Phospho-alpha-D-ribose 1-diphosphate + ATP + H2O + H+ (R01724, EC 6.3.4.21). Catalysed by nicotinate phosphoribosyltransferase: 120127167, 120139373, 120152402, 120196968.
Pyridoxine <=> Pyridoxine phosphate. ATP + Pyridoxine <=> ADP + Pyridoxine phosphate (R01909, EC 2.7.1.35). Catalysed by pyridoxine kinase: 120196882, 120206899, 120212099.
Pyridoxine <=> Pyridoxine phosphate. Pyridoxine + Orthophosphate <=> Pyridoxine phosphate + H2O (R01911, EC 3.1.3.74). Catalysed by pyridoxal phosphate phosphatase PHOSPHO2: 120131746, 120131864, 120133323, 120134002, 120137604, 120148567, 120154758, 120166436, 120179683, 120190379, 120193863, 120194112, 120194484, 120210249.
3-(4-Hydroxyphenyl)pyruvate => Homogentisate. 3-(4-Hydroxyphenyl)pyruvate + Oxygen <=> Homogentisate + CO2 (R02521, EC 1.13.11.27). Catalysed by 4-hydroxyphenylpyruvate dioxygenase: 120113977, 120121085, 120161232.
L-Cysteine => [Enzyme]-S-sulfanylcysteine. [Enzyme]-cysteine + L-Cysteine <=> [Enzyme]-S-sulfanylcysteine + L-Alanine (R07460, EC 2.8.1.7). Catalysed by cysteine desulfurase: 120126718, 120130947, 120173406.
THF-polyglutamate <=> THF-polyglutamate. ATP + THF-polyglutamate(n) + L-Glutamate <=> ADP + Orthophosphate + THF-polyglutamate(n+1) (R04241, EC 6.3.2.17). Catalysed by folylpolyglutamate synthase: 120147198, 120151727, 120217536.
THF-polyglutamate => Tetrahydrofolate. THF-polyglutamate + (n-1) H2O <=> Tetrahydrofolate + (n-1) L-Glutamate (R04242, EC 3.4.19.9). Catalysed by gamma-glutamyl hydrolase: 120160765.

## Modules complete in this genome
Tocopherol/tocotorienol biosynthesis, homogentisate + phytyl/geranylgeranyl-PP => tocopherol/tocotorienol (M00112)
Riboflavin biosynthesis, plants and bacteria, GTP => riboflavin/FMN/FAD (M00125)
Tetrahydrofolate biosynthesis, GTP => THF (M00126)
Adenine ribonucleotide biosynthesis, IMP => ADP,ATP (M00049)
Pyrimidine ribonucleotide biosynthesis, UMP => UDP/UTP,CDP/CTP (M00052)
Ascorbate biosynthesis, plants, fructose-6P => ascorbate (M00114)
NAD biosynthesis, aspartate => quinolinate => NAD (M00115)
Glutathione biosynthesis, glutamate => glutathione (M00118)
Coenzyme A biosynthesis, pantothenate => CoA (M00120)
Heme biosynthesis, plants and bacteria, glutamate => heme (M00121)
Biotin biosynthesis, pimeloyl-ACP/CoA => biotin (M00123)
Lipoic acid biosynthesis, plants and bacteria, octanoyl-ACP => dihydrolipoyl-E2/H (M00881)
Lipoic acid biosynthesis, eukaryotes, octanoyl-ACP => dihydrolipoyl-H (M00882)
Molybdenum cofactor biosynthesis, GTP => molybdenum cofactor (M00880)
Phylloquinone biosynthesis, chorismate (+ phytyl-PP) => phylloquinol (M00932)
Plastoquinone biosynthesis, homogentisate + solanesyl-PP => plastoquinol (M00933)
Pyridoxal phosphate biosynthesis, R5P + glyceraldehyde-3P + glutamine => pyridoxal-P (M00916)
Thiamine biosynthesis, plants, AIR (+ NAD+) => TMP/thiamine/TPP (M00897)
